Histidine metabolism - Acinetobacter baumannii MDR-ZJ06
KEGG pathway abz00340
Organism: Acinetobacter baumannii MDR-ZJ06 (Prokaryotes > Bacteria > other Gammaproteobacteria > Acinetobacter)
Genes are placed on KEGG's reference pathway by orthology. The organism may not use every step.
Class: Metabolism > Amino acid metabolism

[Histidine biosynthesis, PRPP => histidine (module M00026, complete in this genome)]
1) 5-Phospho-alpha-D-ribose 1-diphosphate <=> 1-(5-Phospho-D-ribosyl)-ATP. 1-(5-Phospho-D-ribosyl)-ATP + Diphosphate <=> ATP + 5-Phospho-alpha-D-ribose 1-diphosphate (R01071, EC 2.4.2.17). Catalysed by ATP phosphoribosyltransferase: ABZJ_00665; ATP phosphoribosyltransferase regulatory subunit: ABZJ_01315.
2) 1-(5-Phospho-D-ribosyl)-ATP => Phosphoribosyl-AMP. 1-(5-Phospho-D-ribosyl)-ATP + H2O <=> Phosphoribosyl-AMP + Diphosphate (R04035, EC 3.6.1.31). Catalysed by phosphoribosyl-AMP cyclohydrolase / phosphoribosyl-ATP pyrophosphohydrolase: ABZJ_00387.
3) Phosphoribosyl-AMP => 5-(5-Phospho-D-ribosylaminoformimino)-1-(5-phosphoribosyl)-imidazole-4-carboxamide. Phosphoribosyl-AMP + H2O <=> 5-(5-Phospho-D-ribosylaminoformimino)-1-(5-phosphoribosyl)-imidazole-4-carboxamide (R04037, EC 3.5.4.19). Catalysed by phosphoribosyl-AMP cyclohydrolase / phosphoribosyl-ATP pyrophosphohydrolase: ABZJ_00387.
4) 5-(5-Phospho-D-ribosylaminoformimino)-1-(5-phosphoribosyl)-imidazole-4-carboxamide <=> N-(5'-Phospho-D-1'-ribulosylformimino)-5-amino-1-(5''-phospho-D-ribosyl)-4-imidazolecarboxamide (R04640, EC 5.3.1.16). Catalysed by phosphoribosylformimino-5-aminoimidazole carboxamide ribotide isomerase: hisA (ABZJ_03626).
5) N-(5'-Phospho-D-1'-ribulosylformimino)-5-amino-1-(5''-phospho-D-ribosyl)-4-imidazolecarboxamide => D-erythro-1-(Imidazol-4-yl)glycerol 3-phosphate. N-(5'-Phospho-D-1'-ribulosylformimino)-5-amino-1-(5''-phospho-D-ribosyl)-4-imidazolecarboxamide + L-Glutamine <=> D-erythro-1-(Imidazol-4-yl)glycerol 3-phosphate + 1-(5'-Phosphoribosyl)-5-amino-4-imidazolecarboxamide + L-Glutamate (R04558, EC 4.3.2.10). Catalysed by imidazole glycerol-phosphate synthase subunit HisF: ABZJ_03633; imidazole glycerol-phosphate synthase subunit HisH: hisH (ABZJ_03623).
6) D-erythro-1-(Imidazol-4-yl)glycerol 3-phosphate => 3-(Imidazol-4-yl)-2-oxopropyl phosphate. D-erythro-1-(Imidazol-4-yl)glycerol 3-phosphate <=> 3-(Imidazol-4-yl)-2-oxopropyl phosphate + H2O (R03457, EC 4.2.1.19). Catalysed by imidazoleglycerol-phosphate dehydratase: hisB (ABZJ_03622).
7) 3-(Imidazol-4-yl)-2-oxopropyl phosphate <=> L-Histidinol phosphate. L-Histidinol phosphate + 2-Oxoglutarate <=> 3-(Imidazol-4-yl)-2-oxopropyl phosphate + L-Glutamate (R03243, EC 2.6.1.9). Catalysed by histidinol-phosphate aminotransferase: ABZJ_00667.
8) L-Histidinol phosphate => L-Histidinol. Reaction R03013. No gene is listed for this step.
9) L-Histidinol => L-Histidinal. L-Histidinol + NAD+ <=> L-Histidinal + NADH + H+ (R03012, EC 1.1.1.23). Catalysed by histidinol dehydrogenase: hisD (ABZJ_00666).
10) L-Histidinal => L-Histidine. L-Histidinal + H2O + NAD+ <=> L-Histidine + NADH + H+ (R01163, EC 1.1.1.23). Catalysed by histidinol dehydrogenase: hisD.

[Histidine degradation, histidine => N-formiminoglutamate => glutamate (module M00045, complete in this genome)]
1) L-Histidine => Urocanate. L-Histidine <=> Urocanate + Ammonia (R01168, EC 4.3.1.3). Catalysed by histidine ammonia-lyase: ABZJ_00556, hutH (ABZJ_03791).
2) Urocanate => 4-Imidazolone-5-propanoate. 4-Imidazolone-5-propanoate <=> Urocanate + H2O (R02914, EC 4.2.1.49). Catalysed by urocanate hydratase: hutU (ABZJ_03793).
3) 4-Imidazolone-5-propanoate => N-Formimino-L-glutamate. 4-Imidazolone-5-propanoate + H2O <=> N-Formimino-L-glutamate (R02288, EC 3.5.2.7). Catalysed by imidazolonepropionase: ABZJ_03789.
4) N-Formimino-L-glutamate => N-Formyl-L-glutamate. Reaction R02286. No gene is listed for this step.
5) N-Formyl-L-glutamate => L-Glutamate. Reaction R00525. No gene is listed for this step.
  Alternative to steps 4-5: N-Formimino-L-glutamate => L-Glutamate. N-Formimino-L-glutamate + H2O <=> L-Glutamate + Formamide (R02285, EC 3.5.3.8). Catalysed by formiminoglutamase: hutG (ABZJ_03788).

[Further reactions]
  Imidazole-4-acetaldehyde => Imidazole-4-acetate. Imidazole-4-acetaldehyde + NAD+ + H2O <=> Imidazole-4-acetate + NADH + H+ (R04065, EC 1.2.1.3). Catalysed by aldehyde dehydrogenase (NAD+): ABZJ_02803.
  L-Histidine => Histamine. L-Histidine <=> Histamine + CO2 (R01167, EC 4.1.1.22). Catalysed by histidine decarboxylase: ABZJ_02770.

[Modules complete in this genome]
  Histidine biosynthesis, PRPP => histidine (M00026)
  Histidine degradation, histidine => N-formiminoglutamate => glutamate (M00045)
